Fatty Acid Degradation in Mycoplasmoides pneumoniae M129
Subsystem of KBase model GCF_000027345.1, a genome-scale metabolic model of Mycoplasmoides pneumoniae M129. It holds 3 reactions.
The model file names no subsystems; reactions are grouped by the subsystem or pathway that their identifiers have in BiGG, VMH, KEGG or MetaCyc, so a group may be only a fragment of its pathway.

1. Acetyl-CoA:acetyl-CoA C-acetyltransferase (rxn00178_c0), EC 2.3.1.9
   2 Acetyl-CoA → CoA + Acetoacetyl-CoA  (cytosol)

2. Fatty acid oxidation (double bond on odd num. carbon), peroxisomal (rxn09467_c0)
   8 NADH + 9 Acetyl-CoA + 7 H2O2 + 9 H+ → 8 H2O + 8 NAD + 7 O2 + 8 CoA + Octadecenoyl-CoA  (cytosol)

3. Fatty acid oxidation (double bond on odd num. carbon), peroxisomal (rxn09471_c0)
   6 NADH + 7 Acetyl-CoA + 5 H2O2 + 7 H+ → 6 H2O + 6 NAD + 5 O2 + 6 CoA + Tetradecenoyl-CoA  (cytosol)